C_beijerinckii_13821 (DriesClose/Validation-PaRMMoSaHN): cellulose degradation II (fungi)
Organism: an organism or community that the file does not name
16 reactions and 15 genes.

1. cellobiose glucohydrolase (rxn00020_c0), EC 3.2.1.21
   H2O + CELB -> 2 beta-D-Glucose  (cytosol)
   Genes: EGBHEG_06150 or EGBHEG_06940 or EGBHEG_07695 or EGBHEG_07935 or EGBHEG_08315 or EGBHEG_08360 or EGBHEG_08370 or EGBHEG_11200 or EGBHEG_11425 or EGBHEG_12800 or EGBHEG_13035 or EGBHEG_15260 or EGBHEG_20945 or EGBHEG_26220

2. cellobiose glucohydrolase (rxn00222_c0), EC 3.2.1.21
   H2O + CELB -> 2 D-Glucose  (cytosol)
   Genes: EGBHEG_06150 or EGBHEG_06940 or EGBHEG_07695 or EGBHEG_07935 or EGBHEG_08315 or EGBHEG_08360 or EGBHEG_08370 or EGBHEG_11200 or EGBHEG_11425 or EGBHEG_12800 or EGBHEG_13035 or EGBHEG_15260 or EGBHEG_20945 or EGBHEG_26220

3. beta-glucosidase (methyl-alpha-D-glucoside) (rxn09978_c0), EC 3.2.1.21
   H2O + alpha-Methyl-D-glucoside <-> D-Glucose + Methanol  (cytosol)
   Genes: EGBHEG_06150 or EGBHEG_06940 or EGBHEG_07695 or EGBHEG_07935 or EGBHEG_08315 or EGBHEG_08360 or EGBHEG_08370 or EGBHEG_11200 or EGBHEG_11425 or EGBHEG_12800 or EGBHEG_13035 or EGBHEG_15260 or EGBHEG_20945 or EGBHEG_26220

4. beta-glucosidase (rxn09979_c0), EC 3.2.1.21
   H2O + beta-Methylglucoside <-> D-Glucose + Methanol  (cytosol)
   Genes: EGBHEG_06150 or EGBHEG_06940 or EGBHEG_07695 or EGBHEG_07935 or EGBHEG_08315 or EGBHEG_08360 or EGBHEG_08370 or EGBHEG_11200 or EGBHEG_11425 or EGBHEG_12800 or EGBHEG_13035 or EGBHEG_15260 or EGBHEG_20945 or EGBHEG_26220

5. beta-D-Glucosyl-2-coumarinate glucohydrolase (rxn03402_c0), EC 3.2.1.21
   H2O + beta-D-Glucosyl-2-coumarinate -> D-Glucose + 2-Coumarinate  (cytosol)
   Genes: EGBHEG_06150 or EGBHEG_06940 or EGBHEG_07695 or EGBHEG_07935 or EGBHEG_08315 or EGBHEG_08360 or EGBHEG_08370 or EGBHEG_11200 or EGBHEG_11425 or EGBHEG_12800 or EGBHEG_13035 or EGBHEG_15260 or EGBHEG_20945 or EGBHEG_26220

6. D-Glucoside glucohydrolase (rxn06403_c0), EC 3.2.1.21
   H2O + D-Glucoside -> D-Glucose + ROH  (cytosol)
   Genes: EGBHEG_06150 or EGBHEG_06940 or EGBHEG_07695 or EGBHEG_07935 or EGBHEG_08315 or EGBHEG_08360 or EGBHEG_08370 or EGBHEG_11200 or EGBHEG_11425 or EGBHEG_12800 or EGBHEG_13035 or EGBHEG_15260 or EGBHEG_20945 or EGBHEG_26220

7. Cyanoglycoside glucohydrolase (rxn06823_c0), EC 3.2.1.21
   H2O + Cyanoglycoside -> D-Glucose + Cyanohydrin  (cytosol)
   Genes: EGBHEG_06150 or EGBHEG_06940 or EGBHEG_07695 or EGBHEG_07935 or EGBHEG_08315 or EGBHEG_08360 or EGBHEG_08370 or EGBHEG_11200 or EGBHEG_11425 or EGBHEG_12800 or EGBHEG_13035 or EGBHEG_15260 or EGBHEG_20945 or EGBHEG_26220

8. cellobiose glucohydrolase (rxn15007_c0), EC 3.2.1.21
   H2O + beta-Cellobiose -> 2 beta-D-Glucose  (cytosol)
   Genes: EGBHEG_06150 or EGBHEG_06940 or EGBHEG_07695 or EGBHEG_07935 or EGBHEG_08315 or EGBHEG_08360 or EGBHEG_08370 or EGBHEG_11200 or EGBHEG_11425 or EGBHEG_12800 or EGBHEG_13035 or EGBHEG_15260 or EGBHEG_20945 or EGBHEG_26220

9. cellobiose glucohydrolase (rxn15033_c0), EC 3.2.1.21
   H2O + alpha-Cellobiose -> 2 ALPHA-D-GLUCOSE  (cytosol)
   Genes: EGBHEG_06150 or EGBHEG_06940 or EGBHEG_07695 or EGBHEG_07935 or EGBHEG_08315 or EGBHEG_08360 or EGBHEG_08370 or EGBHEG_11200 or EGBHEG_11425 or EGBHEG_12800 or EGBHEG_13035 or EGBHEG_15260 or EGBHEG_20945 or EGBHEG_26220

10. Cyanoglycoside glucohydrolase (rxn15501_c0), EC 3.2.1.21
   H2O + Cyanoglycoside -> beta-D-Glucose + Cyanohydrin  (cytosol)
   Genes: EGBHEG_06150 or EGBHEG_06940 or EGBHEG_07695 or EGBHEG_07935 or EGBHEG_08315 or EGBHEG_08360 or EGBHEG_08370 or EGBHEG_11200 or EGBHEG_11425 or EGBHEG_12800 or EGBHEG_13035 or EGBHEG_15260 or EGBHEG_20945 or EGBHEG_26220

11. Cyanoglycoside glucohydrolase (rxn15502_c0), EC 3.2.1.21
   H2O + Cyanoglycoside -> Cyanohydrin + ALPHA-D-GLUCOSE  (cytosol)
   Genes: EGBHEG_06150 or EGBHEG_06940 or EGBHEG_07695 or EGBHEG_07935 or EGBHEG_08315 or EGBHEG_08360 or EGBHEG_08370 or EGBHEG_11200 or EGBHEG_11425 or EGBHEG_12800 or EGBHEG_13035 or EGBHEG_15260 or EGBHEG_20945 or EGBHEG_26220

12. beta-D-Glucosyl-2-coumarinate glucohydrolase (rxn15505_c0), EC 3.2.1.21
   H2O + beta-D-Glucosyl-2-coumarinate -> beta-D-Glucose + 2-Coumarinate  (cytosol)
   Genes: EGBHEG_06150 or EGBHEG_06940 or EGBHEG_07695 or EGBHEG_07935 or EGBHEG_08315 or EGBHEG_08360 or EGBHEG_08370 or EGBHEG_11200 or EGBHEG_11425 or EGBHEG_12800 or EGBHEG_13035 or EGBHEG_15260 or EGBHEG_20945 or EGBHEG_26220

13. beta-D-Glucosyl-2-coumarinate glucohydrolase (rxn15506_c0), EC 3.2.1.21
   H2O + beta-D-Glucosyl-2-coumarinate -> 2-Coumarinate + ALPHA-D-GLUCOSE  (cytosol)
   Genes: EGBHEG_06150 or EGBHEG_06940 or EGBHEG_07695 or EGBHEG_07935 or EGBHEG_08315 or EGBHEG_08360 or EGBHEG_08370 or EGBHEG_11200 or EGBHEG_11425 or EGBHEG_12800 or EGBHEG_13035 or EGBHEG_15260 or EGBHEG_20945 or EGBHEG_26220

14. 1,4-beta-D-Glucan glucohydrolase (rxn15575_c0), EC 3.2.1.21
   H2O + Cellulose -> beta-D-Glucose  (cytosol)
   Genes: EGBHEG_06150 or EGBHEG_06940 or EGBHEG_07695 or EGBHEG_07935 or EGBHEG_08315 or EGBHEG_08360 or EGBHEG_08370 or EGBHEG_11200 or EGBHEG_11425 or EGBHEG_12800 or EGBHEG_13035 or EGBHEG_15260 or EGBHEG_20945 or EGBHEG_26220

15. Exo-cellobiohydrolase (rxn90111_c0), EC 3.2.1.91
   H2O + Cellotetraose -> 2 CELB  (extracellular space)
   Genes: EGBHEG_06940 or EGBHEG_07725 or EGBHEG_07935 or EGBHEG_08315 or EGBHEG_11425 or EGBHEG_12800 or EGBHEG_15260 or EGBHEG_20945 or EGBHEG_26220

16. Extracellular cellulose degradation (rxn90112_c0), EC 3.2.1.21
   499 H2O + Cellulose-e0 -> 500 D-Glucose  (extracellular space)
   Genes: EGBHEG_06150 or EGBHEG_06940 or EGBHEG_07695 or EGBHEG_07935 or EGBHEG_08315 or EGBHEG_08360 or EGBHEG_08370 or EGBHEG_11200 or EGBHEG_11425 or EGBHEG_12800 or EGBHEG_13035 or EGBHEG_15260 or EGBHEG_20945 or EGBHEG_26220

Genes: EGBHEG_06150, EGBHEG_06940, EGBHEG_07695, EGBHEG_07935, EGBHEG_08315, EGBHEG_08360, EGBHEG_08370, EGBHEG_11200, EGBHEG_11425, EGBHEG_12800, EGBHEG_13035, EGBHEG_15260, EGBHEG_20945, EGBHEG_26220, EGBHEG_07725